One subsystem of AGORA2 Streptococcus anginosus CCUG 39159, a genome-scale metabolic model of Streptococcus anginosus CCUG 39159, version 2.01: 14 reactions and 19 genes.

reaction | equation | compartment | EC | gene rule | PMID
5-deoxyadenosine nuclosidase | 5-Deoxyadenosine + H2O → 5-deoxyribose + Adenine | cytosol | - | - | -
acetylglutamate kinase | N-acetyl-L-glutamate(2-) + ATP → N-acetyl-L-gamma-glutamyl phosphate(3-) + ADP | cytosol | 2.7.2.8 | 1095729.3.1357_2.peg | -
L-Arginine:glycine amidinotransferase | 4-Aminobutanoate + L-arginine ⇌ 4-Guanidinobutanoate + Ornithine | cytosol | - | WP_003035517.1 or HMPREF1043_RS04725 or HMPREF1043_RS05815 | -
Arginine deiminase | L-arginine + H2O → L-citrulline + Ammonium | cytosol | 3.5.3.6 | (HMPREF1043_RS08715 or WP_003037515.1) or (WP_003037515.1 or HMPREF1043_RS08715) | -
Carbamate kinase | ATP + CO2 + Ammonium ⇌ ADP + Carbamoyl phosphate + 2 H+ | cytosol | 2.7.2.2 | WP_003037454.1 or HMPREF1043_RS08705 | -
N-acetylornithine carbamoyltransferase | N(2)-acetyl-L-ornithine + Carbamoyl phosphate → N-Acetyl-L-citrulline + phosphate | cytosol | 2.1.3.9 | HMPREF1043_RS04175 or WP_003035390.1 | -
L-Erythro-4-Hydroxyglutamate:2-Oxoglutarate Aminotransferase | 2-Oxoglutarate + erythro-4-hydroxy-L-glutamate(1-) → 4-hydroxy-2-oxoglutarate(2-) + L-glutamate | cytosol | 2.6.1.1 | HMPREF1043_RS06940 or HMPREF1043_RS01510 or WP_003036807.1 | -
2-dehydro-3-deoxy-phosphogluconate aldolase | 4-hydroxy-2-oxoglutarate(2-) ⇌ glyoxylate + Pyruvate | cytosol | 4.1.2.14 | (HMPREF1043_RS04820 and HMPREF1043_RS04820) or HMPREF1043_RS04820 | -
gamma-glutamyl-gamma aminobutyric acid dehydrogenase | gamma-glutamyl-gamma-butyraldehyde + H2O + NADP+ ⇌ gamma-glutamyl-gamma aminobutyric acid + 2 H+ + NADPH | cytosol | 1.2.1.- | WP_003033542.1 or HMPREF1043_RS00720 | -
Gamma-glutamyl-gamma aminobutyric acid dehydrogenase, NAD | gamma-glutamyl-gamma-butyraldehyde + H2O + NAD+ ⇌ gamma-glutamyl-gamma aminobutyric acid + 2 H+ + NADH | cytosol | 1.2.1.- | HMPREF1043_RS00720 or WP_003033542.1 | -
methylthioadenosine nucleosidase | 5-Methylthioadenosine + H2O → 5-Methylthio-D-ribose + Adenine | cytosol | 3.2.2.16 | HMPREF1043_RS01950 and HMPREF1043_RS01950 | -
Spermidine:putrescine 4-aminobutyltransferase | Putrescine + Spermidine ⇌ trimethylenediaminium + Homospermidine | cytosol | - | HMPREF1043_RS01505 or WP_003033920.1 | -
Putrescine:putrescine 4-aminobutyltransferase (ammonia-forming) | 2 Putrescine ⇌ Homospermidine + Ammonium | cytosol | - | HMPREF1043_RS01505 or WP_003033920.1 | -
Succinylarginine dihydrolase | 2 H2O + 2 H+ + N2-Succinyl-L-arginine → CO2 + 2 Ammonium + N2-Succinyl-L-ornithine | cytosol | 2.6.1.69 | WP_003037515.1 or HMPREF1043_RS08715 | -

Subsystem: Arginine and proline metabolism